407148.6 (emmamglass/PATHGENN): Peptidoglycan biosynthesis
Organism: Campylobacter jejuni subsp. jejuni 81116
6 reactions and 8 genes.
The model file names no subsystems; reactions are grouped by the subsystem or pathway that their identifiers have in BiGG, VMH, KEGG or MetaCyc, so a group may be only a fragment of its pathway.
The model names genes by KEGG entries, such as kim:G3T16_04170. These are probably homologs, not this organism's own genes.

1. Udp-N-Acetylmuramoyl-L-Alanyl-D-Glutamyl-L-Lysine:Alanyl-D-Alanine Ligase (Adp-Forming) (rxn03140_c), EC 6.3.2.10
   UDP-N-acetylmuramoyl-L-alanyl-D-glutamyl-L-lysine + ATP + Ala-Ala ⇌ UDP-N-acetylmuramoyl-L-alanyl-D-glutamyl-L-lysyl-D-alanyl-D-alanine + ADP + Phosphate + H+  (cytosol)
   Genes: kim:G3T16_04170 or hmo:HM1_1592 or cju:C8J_0746

2. Undecaprenyl-diphosphate phosphohydrolase (rxn03901_c), EC 3.6.1.27
   Bactoprenyl diphosphate + H2O → Phosphate + 2 H+ + Undecaprenylphosphate  (cytosol)
   Genes: cju:C8J_0194 or psed:DM292_00360

3. Udpmurac(Oyl-L-Ala-D-Gamma-Glu-L-Lys-D-Ala-D-Ala):Undecaprenyl-Phosphate Phospho-N-Acetylmuramoyl-Pentapeptide-Transferase (rxn03903_c), EC 2.7.8.13
   Undecaprenylphosphate + UDPMurAc(oyl-L-Ala-D-gamma-Glu-L-Lys-D-Ala-D-Ala) ⇌ MurAc(oyl-L-Ala-D-gamma-Glu-L-Lys-D-Ala-D-Ala)-diphospho- undecaprenol + UMP  (cytosol)
   Genes: cju:C8J_0408

4. Udp-N-Acetylmuramoyl-L-Alanyl-Gamma-D-Glutamyl-Meso-2,6-Diaminopimeloyl-D-Alanyl-D-Alanine:Undecaprenyl-Phosphate Phospho-N-Acetylmuramoyl-Pentapeptide-Transferase (rxn03904_c), EC 2.7.8.13
   Undecaprenylphosphate + UDP-N-acetylmuramoyl-L-alanyl-D-glutamyl-6-carboxy-L-lysyl-D-alanyl- D-alanine ⇌ UMP + Undecaprenyl-diphospho-N-acetylmuramoyl-L-alanyl-D-glutamyl-meso-2-6-diaminopimeloyl-D-alanyl-D-alanine  (cytosol)
   Genes: cju:C8J_0408

5. Udp-N-Acetyl-D-Glucosamine:Undecaprenyl-Diphospho-N-Acetylmuramoyl-L-Alanyl-Gamma-D-Glutamyl-Meso-2,6-Diaminopimeloyl-D-Alanyl-D-Alanine 4-Beta-N-Acetylglucosaminlytransferase (rxn03408_c), EC 2.4.1.227
   Undecaprenyl-diphospho-N-acetylmuramoyl-L-alanyl-D-glutamyl-meso-2-6-diaminopimeloyl-D-alanyl-D-alanine + UDP-N-acetylglucosamine ⇌ Undecaprenyl-diphospho-N-acetylmuramoyl--N-acetylglucosamine-L-ala-D-glu-meso-2-6-diaminopimeloyl-D-ala-D-ala + UDP  (cytosol)
   Genes: lxy:O159_16300 or cju:C8J_0976

6. Udp-N-Acetyl-D-Glucosamine:N-Acetyl-Alpha-D-Muramyl(Oyl-L-Ala-Gamma-D-Glu-L-Lys-D-Ala-D-Ala)-Diphosphoundecaprenol 4-Beta-N-Acetylglucosaminlytransferase (rxn03933_c), EC 2.4.1.227
   MurAc(oyl-L-Ala-D-gamma-Glu-L-Lys-D-Ala-D-Ala)-diphospho- undecaprenol + UDP-N-acetylglucosamine ⇌ Undecaprenyl-diphospho-N-acetylmuramoyl-(N-acetylglucosamine)-L-alanyl-gamma-D-glutamyl-L-lysyl-D-alanyl-D-alanine + UDP  (cytosol)
   Genes: lxy:O159_16300 or cju:C8J_0976